Omega-6 fatty acid metabolism in Homo sapiens
Subsystem of model_modified (SysBioChalmers/EnzymeConstrained_humanModels), a genome-scale metabolic model of Homo sapiens. It holds 37 reactions and 30 genes.

reaction | equation | compartment | EC | gene rule | PMID
HMR_2368: Linoleoyl Coenzyme A, Ferrocytochrome B5:Oxygen Oxidoreductase (6, 7 Cis-Dehydrogenating) | H+ + linoleoyl-CoA + NADPH + O2 -> gamma-linolenoyl-CoA + 2 H2O + NADP+ | cytosol | 1.14.19.3 | FADS1 or FADS3 | -
HMR_2371 | gamma-linolenoyl-CoA + H+ + malonyl-CoA -> 3-oxo-dihomo-gamma-linolenoyl-CoA + CO2 + CoA | cytosol | 2.3.1.199 | ELOVL1 or ELOVL7 or ELOVL6 | 10970790
HMR_2374: HMR 2374 | 3-oxo-dihomo-gamma-linolenoyl-CoA + H+ + NADPH -> 3(S)-hydroxy-dihomo-gamma-linolenoyl-CoA + NADP+ | cytosol | - | - | -
HMR_2376: HMR 2376 | 3(S)-hydroxy-dihomo-gamma-linolenoyl-CoA -> H2O + trans-2-cis,cis,cis-8,11,14-eicosatetraenoyl-CoA | cytosol | - | - | -
HMR_2378 | H+ + NADPH + trans-2-cis,cis,cis-8,11,14-eicosatetraenoyl-CoA -> dihomo-gamma-linolenoyl-CoA + NADP+ | cytosol | 1.3.1.93 | TECR | 10970790
HMR_2380: HMR 2380 | dihomo-gamma-linolenoyl-CoA + H+ + NADPH + O2 -> arachidonyl-CoA + 2 H2O + NADP+ | cytosol | 1.14.19.- | FADS1 or FADS3 | -
HMR_2383 | arachidonyl-CoA + H+ + malonyl-CoA -> 3-oxo-docosa-7,10,13,16-all-cis-tetraenoyl-CoA + CO2 + CoA | cytosol | 2.3.1.199 | ELOVL1 or ELOVL7 or ELOVL6 | 10970790
HMR_2387 | 3-oxo-docosa-7,10,13,16-all-cis-tetraenoyl-CoA + H+ + NADPH -> 3(S)-hydroxy-docosa-7,10,13,16-all-cis-tetraenoyl-CoA + NADP+ | cytosol | 1.1.1.330 | HSD17B12 | 10970790
HMR_2389 | 3(S)-hydroxy-docosa-7,10,13,16-all-cis-tetraenoyl-CoA -> (2E,7Z,10Z,13Z,16Z)-docosapentaenoyl-CoA + H2O | cytosol | 4.2.1.134 | HACD3 or HIGD2A or HACD1 or HACD2 | 10970790
HMR_2415 | dihomo-gamma-linolenoyl-CoA + H+ + malonyl-CoA -> 3-oxo-docosa-cis,cis,cis-10,13,16-trienoyl-CoA + CO2 + CoA | cytosol | 2.3.1.199 | ELOVL1 or ELOVL7 or ELOVL6 | 10970790
HMR_2417 | 3-oxo-docosa-cis,cis,cis-10,13,16-trienoyl-CoA + H+ + NADPH -> 3(S)-hydroxy-10,13,16-all-cis-docosatrienoyl-CoA + NADP+ | cytosol | 1.1.1.330 | HSD17B12 | 10970790
HMR_2419 | 3(S)-hydroxy-10,13,16-all-cis-docosatrienoyl-CoA -> H2O + trans,cis,cis,cis-2,10,13,16-docosatetraenoyl-CoA | cytosol | 4.2.1.134 | HACD3 or HIGD2A or HACD1 or HACD2 | 10970790
HMR_2421 | H+ + NADPH + trans,cis,cis,cis-2,10,13,16-docosatetraenoyl-CoA -> 10,13,16-docosatrienoyl-CoA + NADP+ | cytosol | 1.3.1.93 | TECR | 10970790
HMR_2395: Very-Long-Chain 3-Oxoacyl Coenzyme A Synthase | (7Z,10Z,13Z,16Z)-docosatetraenoyl-CoA + H+ + malonyl-CoA -> 3-oxo-tetracosa-9,12,15,18-all-cis-tetraenoyl-CoA + CO2 + CoA | cytosol | 2.3.1.199 | ELOVL1 or ELOVL7 or ELOVL6 | -
HMR_2397 | 3-oxo-tetracosa-9,12,15,18-all-cis-tetraenoyl-CoA + H+ + NADPH -> 3(S)-hydroxy-tetracosa-12,15,18,21-all-cis-tetraenoyl-CoA + NADP+ | cytosol | 1.1.1.330 | HSD17B12 | 10970790
HMR_2399 | 3(S)-hydroxy-tetracosa-12,15,18,21-all-cis-tetraenoyl-CoA -> 2-trans-9,12,15,18-all-cis-tetracosapentaenoyl-CoA + H2O | cytosol | 4.2.1.134 | HACD3 or HIGD2A or HACD1 or HACD2 | 10970790
HMR_2401 | 2-trans-9,12,15,18-all-cis-tetracosapentaenoyl-CoA + H+ + NADPH -> (9Z,12Z,15Z,18Z)-tetracosatetraenoyl-CoA + NADP+ | cytosol | 1.3.1.93 | TECR | 10970790
HMR_2408 | (6Z,9Z,12Z,15Z,18Z)-tetracosapentaenoyl-CoA + O2 -> H2O2 + trans-2-all-cis-6,9,12,15,18-tetracosahexaenoyl-CoA | peroxisome | 1.3.3.6 | ACOX3 or ACOX1 | 11734209
HMR_2409 | H2O + trans-2-all-cis-6,9,12,15,18-tetracosahexaenoyl-CoA -> 3(S)-hydroxy-tetracosa-6,9,12,15,18-all-cis-pentaenoyl-CoA | peroxisome | 4.2.1.17 | HADHA and EHHADH and ECI1 and ECI2 | 11734209
HMR_2410 | 3(S)-hydroxy-tetracosa-6,9,12,15,18-all-cis-pentaenoyl-CoA + NAD+ -> 3-oxo-all-cis-6,9,12,15,18-tetracosapentaenoyl-CoA + H+ + NADH | peroxisome | 1.1.1.35, 1.1.1.211 | ACAA1 and EHHADH and HSD17B4 | 11734209
HMR_2411 | 3-oxo-all-cis-6,9,12,15,18-tetracosapentaenoyl-CoA + CoA -> (4Z,7Z,10Z,13Z,16Z)-docosapentaenoyl-CoA + acetyl-CoA | peroxisome | 2.3.1.16 | ACAA1 and MYO5B | 11734209
HMR_2423 | H+ + linoleoyl-CoA + malonyl-CoA -> 3-oxoeicosa-cis,cis-11,14-dienoyl-CoA + CO2 + CoA | cytosol | 2.3.1.199 | ELOVL1 or ELOVL7 or ELOVL6 | 10970790
HMR_2426 | 3-oxoeicosa-cis,cis-11,14-dienoyl-CoA + H+ + NADPH -> (3S)-hydroxy-eicosa-cis,cis-11,14-dienoyl-CoA + NADP+ | cytosol | 1.1.1.330 | HSD17B12 | 10970790
HMR_2428 | (3S)-hydroxy-eicosa-cis,cis-11,14-dienoyl-CoA -> H2O + trans,cis,cis-2,11,14-eicosatrienoyl-CoA | cytosol | 4.2.1.134 | HACD3 or HIGD2A or HACD1 or HACD2 | 10970790
HMR_2430 | H+ + NADPH + trans,cis,cis-2,11,14-eicosatrienoyl-CoA -> (11Z,14Z)-eicosadienoyl-CoA + NADP+ | cytosol | 1.3.1.93 | TECR | 10970790
HMR_2433: Very-Long-Chain 3-Oxoacyl Coenzyme A Synthase | (11Z,14Z)-eicosadienoyl-CoA + H+ + malonyl-CoA -> 3-oxodocasa-cis,cis-13,16-dienoyl-CoA + CO2 + CoA | cytosol | 2.3.1.199 | ELOVL1 or ELOVL7 or ELOVL6 | 10970790
HMR_2434: Very-Long-Chain 3-Oxoacyl Coenzyme A Reductase | 3-oxodocasa-cis,cis-13,16-dienoyl-CoA + H+ + NADPH -> (3S)-hydroxy-docasa-cis,cis-13,16-dienoyl-CoA + NADP+ | cytosol | 1.1.1.330 | HSD17B12 | 10970790
HMR_2435: Very-Long-Chain (3R)-3-Hydroxyacyl Coenzyme A Dehydratase | (3S)-hydroxy-docasa-cis,cis-13,16-dienoyl-CoA -> H2O + trans,cis,cis-2,13,16-docasatrienoyl-CoA | cytosol | 4.2.1.134 | HACD3 or HIGD2A or HACD1 or HACD2 | 10970790
HMR_2436: Very-Long-Chain Enoyl Coenzyme A Reductase | H+ + NADPH + trans,cis,cis-2,13,16-docasatrienoyl-CoA -> (13Z,16Z)-docosadienoyl-CoA + NADP+ | cytosol | 1.3.1.93 | TECR | 10970790
HMR_3452: Medium-Chain Acyl Coenzyme A Dehydrogenase | FAD + gamma-linolenoyl-CoA -> (2E,6Z,9Z,12Z)-octadecatetraenoyl-CoA + FADH2 | mitochondria | 1.3.8.7, 1.3.8.8, 1.3.8.9, 1.3.99.- | ACADVL or ACADM or ACAD9 | 10407780, 7775433
HMR_3453: Enoyl Coenzyme A Hydratase | (2E,6Z,9Z,12Z)-octadecatetraenoyl-CoA + H2O -> 3(S)-hydroxy-(6Z,9Z,12Z)-octadecatrienoyl-CoA | mitochondria | 4.2.1.17 | HADHA and EHHADH and ECHS1 | 10407780, 7775433
HMR_3454: 3-Hydroxyacyl Coenzyme A Dehydrogenase | 3(S)-hydroxy-(6Z,9Z,12Z)-octadecatrienoyl-CoA + NAD+ <-> 3-oxo-(6Z,9Z,12Z)-octadecatrienoyl-CoA + H+ + NADH | mitochondria | 1.1.1.35, 1.1.1.211 | HSD17B10 and HADHA and HADH | 10407780, 7775433
HMR_3455: Acetyl Coenzyme A C-Acyltransferase | (4Z,7Z,10Z)-hexadecatrienoyl-CoA + acetyl-CoA <-> 3-oxo-(6Z,9Z,12Z)-octadecatrienoyl-CoA + CoA | mitochondria | 2.3.1.16, 1.1.1.211 | HADHA and HADHB and ACAA2 | 10407780, 7775433
HMR_3456: Medium-Chain Acyl Coenzyme A Dehydrogenase | (4Z,7Z,10Z)-hexadecatrienoyl-CoA + O2 -> (2E,4Z,7Z,10Z)-hexadecatetraenoyl-CoA + H2O2 | mitochondria | 1.3.8.7, 1.3.8.8, 1.3.8.9, 1.3.99.- | ACADVL or ACADM or ACAD9 | 10407780, 7775433
HMR_3457: 2, 4-Dienoyl Coenzyme A Reductase (NADPH) | (2E,4Z,7Z,10Z)-hexadecatetraenoyl-CoA + H+ + NADPH <-> (3Z,7Z,10Z)-hexadecatrienoyl-CoA + NADP+ | mitochondria | 1.3.1.34 | DECR1 or DECR2 | 10407780, 7775433
HMR_3458 | (3Z,7Z,10Z)-hexadecatrienoyl-CoA -> trans,cis,cis-2,7,10-hexadecatrienoyl-CoA | mitochondria | 5.3.3.8 | ECI1 or ECI2 | 10407780, 7775433
HMR_2393: HMR 2393 | (7Z,10Z,13Z,16Z)-docosatetraenoyl-CoA + H+ + NADPH + O2 -> (4Z,7Z,10Z,13Z,16Z)-docosapentaenoyl-CoA + 2 H2O + NADP+ | cytosol | - | - | -

Genes: FADS1, FADS3, ELOVL1, ELOVL7, ELOVL6, TECR, HSD17B12, HACD3, HIGD2A, HACD1, HACD2, ACOX3, ACOX1, HADHA, EHHADH, ECI1, ECI2, ACAA1, HSD17B4, MYO5B, ACADVL, ACADM, ACAD9, ECHS1, HSD17B10, HADH, HADHB, ACAA2, DECR1, DECR2